Gut microbiome atlas model msp_0129: Glycolysis / Gluconeogenesis
Organism: [Clostridium] sp. CAG:58 (metagenomic species pangenome msp_0129)
17 reactions.
The model file names no subsystems; reactions are grouped by the subsystem or pathway that their identifiers have in BiGG, VMH, KEGG or MetaCyc, so a group may be only a fragment of its pathway.

- ATP + Oxaloacetate + H+ -> ADP + CO2 + Phosphoenolpyruvate in the cytosol. ATP:oxaloacetate carboxy-lyase (transphosphorylating) (EC 4.1.1.49), no gene assigned.
- ADP + Phosphoenolpyruvate -> ATP + Pyruvate in the cytosol. ATP:pyruvate O2-phosphotransferase (EC 2.7.1.40), no gene assigned.
- Pyruvate + TPP + H+ -> CO2 + 2-Hydroxyethyl-ThPP in the cytosol. pyruvate:thiamin diphosphate acetaldehydetransferase (EC 1.2.4.1, 2.2.1.6, 4.1.1.1), no gene assigned.
- CoA + Pyruvate + 2 Oxidizedferredoxin -> CO2 + Acetyl-CoA + 2 H+ + 2 Reducedferredoxin in the cytosol. pyruvate:ferredoxin 2-oxidoreductase (CoA-acetylating) (EC 1.2.7.1), no gene assigned.
- Acetyl-CoA + Dihydrolipoamide <-> CoA + S-Acetyldihydrolipoamide in the cytosol. acetyl-CoA:enzyme N6-(dihydrolipoyl)lysine S-acetyltransferase (EC 2.3.1.12), no gene assigned.
- 2-Phospho-D-glycerate <-> H2O + Phosphoenolpyruvate in the cytosol. 2-Phospho-D-glycerate hydro-lyase (EC 4.2.1.11), no gene assigned.
- NAD + Ethanol <-> NADH + H+ + Acetaldehyde in the cytosol. Ethanol:NAD+ oxidoreductase (EC 1.1.1.1, 1.1.1.71), no gene assigned.
- Glucose-1-phosphate <-> D-glucose-6-phosphate in the cytosol. alpha-D-Glucose 1-phosphate 1,6-phosphomutase (EC 5.4.2.2, 5.4.2.5), no gene assigned.
- D-glucose-6-phosphate <-> beta-D-Glucose 6-phosphate in the cytosol. alpha-D-Glucose 6-phosphate ketol-isomerase (EC 5.1.3.15, 5.3.1.9), no gene assigned.
- beta-D-Glucose 6-phosphate <-> D-fructose-6-phosphate in the cytosol. beta-D-Glucose 6-phosphate ketol-isomerase (EC 5.3.1.9), no gene assigned.
- Glyceraldehyde3-phosphate <-> Glycerone-phosphate in the cytosol. D-Glyceraldehyde-3-phosphate ketol-isomerase (EC 5.3.1.1), no gene assigned.
- NAD + Phosphate + Glyceraldehyde3-phosphate <-> NADH + 1,3-Bisphospho-D-glycerate in the cytosol. D-Glyceraldehyde-3-phosphate:NAD+ oxidoreductase(phosphorylating) (EC 1.2.1.12, 1.2.1.13, 1.2.1.59), no gene assigned.
- ADP + 1,3-Bisphospho-D-glycerate -> ATP + H+ + 3-Phosphoglycerate in the cytosol. ATP:3-phospho-D-glycerate 1-phosphotransferase (EC 2.7.2.3), no gene assigned.
- 2-Phospho-D-glycerate <-> 3-Phosphoglycerate in the cytosol. 2-Phospho-D-glycerate 2,3-phosphomutase (EC 5.4.2.1, 5.4.2.4), no gene assigned.
- D-Glucose <-> beta-D-Glucose in the cytosol. alpha-D-Glucose 1-epimerase (EC 5.1.3.3), no gene assigned.
- ATP + beta-D-Glucose -> ADP + beta-D-Glucose 6-phosphate in the cytosol. ATP:D-glucose 6-phosphotransferase (EC 2.7.1.1, 2.7.1.2), no gene assigned.
- D-Glucose + H+ + Protein N-pros-phosphohistidine -> D-glucose-6-phosphate + Protein histidine in the cytosol. Protein-N(pai)-phosphohistidine:sugar N(pai)-phosphotransferase (EC 2.7.1.69), no gene assigned.